One subsystem of v4.1.2 (JBiaggi/GECKO), a genome-scale metabolic model of Yarrowia lipolytica: 46 reactions and 26 genes.

1. galactokinase, EC 2.7.1.6
   0.311514 prot_Q6CC28 + ATP + D-galactose -> ADP + alpha-D-galactose 1-phosphate + H+  (cytoplasm)
   Genes: YALI0C13090g
   Note: Reaction included due to orthology and bidirectional BLAST with S. cerevisiae gene, added by getModelFromHomology

2. galactose-1-phosphate uridylyltransferase, EC 2.7.7.12
   0.0115293 prot_Q6C0K3 + alpha-D-galactose 1-phosphate + H+ + UTP -> diphosphate + UDP-D-galactose  (cytoplasm)
   Genes: YALI0F23947g
   Note: Reaction included due to orthology and bidirectional BLAST with S. cerevisiae gene, added by getModelFromHomology

3. UDPglucose 4-epimerase (reversible), EC 5.1.3.2, 5.1.3.3
   0.0389098 prot_Q6C4H2 + UDP-D-galactose -> UDP-D-glucose  (cytoplasm)
   Genes: YALI0E26829g
   Note: Reaction included due to orthology and bidirectional BLAST with S. cerevisiae gene, added by getModelFromHomology

4. UDPglucose 4-epimerase, EC 5.1.3.2, 5.1.3.3
   0.0389098 prot_Q6C4H2 + UDP-D-glucose -> UDP-D-galactose  (cytoplasm)
   Genes: YALI0E26829g
   Note: Reaction included due to orthology and bidirectional BLAST with S. cerevisiae gene, added by getModelFromHomology

5. UDPglucose--hexose-1-phosphate uridylyltransferase (reversible), EC 2.7.7.12
   0.0115293 prot_Q6C0K3 + D-glucose 1-phosphate + UDP-D-galactose -> alpha-D-galactose 1-phosphate + UDP-D-glucose  (cytoplasm)
   Genes: YALI0F23947g
   Note: Reaction included due to orthology and bidirectional BLAST with S. cerevisiae gene, added by getModelFromHomology

6. UDPglucose--hexose-1-phosphate uridylyltransferase, EC 2.7.7.12
   0.0115293 prot_Q6C0K3 + alpha-D-galactose 1-phosphate + UDP-D-glucose -> D-glucose 1-phosphate + UDP-D-galactose  (cytoplasm)
   Genes: YALI0F23947g
   Note: Reaction included due to orthology and bidirectional BLAST with S. cerevisiae gene, added by getModelFromHomology

7. phosphoglucomutase (reversible), EC 5.4.2.2
   22.2035 prot_Q6C7B8 + D-glucose 1-phosphate -> D-glucose 6-phosphate  (cytoplasm)
   Genes: YALI0E02090g
   Evidence: PMID 18042468, 8119301
   Note: Reaction included due to orthology and bidirectional BLAST with S. cerevisiae gene, added by getModelFromHomology

8. glucose-6-phosphate isomerase, EC 5.3.1.9
   0.00622293 prot_Q6C2I1 + D-glucose 6-phosphate -> D-fructose 6-phosphate  (cytoplasm)
   Genes: YALI0F07711g
   Evidence: PMID 8435847
   Note: Reaction included due to orthology and bidirectional BLAST with S. cerevisiae gene, added by getModelFromHomology

9. glucose-6-phosphate isomerase (reversible), EC 5.3.1.9
   0.0264714 prot_Q6C2I1 + D-fructose 6-phosphate -> D-glucose 6-phosphate  (cytoplasm)
   Genes: YALI0F07711g
   Evidence: PMID 8435847
   Note: Reaction included due to orthology and bidirectional BLAST with S. cerevisiae gene, added by getModelFromHomology

10. phosphoglucomutase, EC 5.4.2.2
   2.22035 prot_Q6C7B8 + D-glucose 6-phosphate -> D-glucose 1-phosphate  (cytoplasm)
   Genes: YALI0E02090g
   Evidence: PMID 18042468, 8119301
   Note: Reaction included due to orthology and bidirectional BLAST with S. cerevisiae gene, added by getModelFromHomology

11. UTP-glucose-1-phosphate uridylyltransferase, EC 2.7.7.9
   0.165433 prot_Q6CI26 + D-glucose 1-phosphate + H+ + UTP -> diphosphate + UDP-D-glucose  (cytoplasm)
   Genes: YALI0A02310g
   Evidence: PMID 7588797
   Note: Reaction included due to orthology and bidirectional BLAST with S. cerevisiae gene, added by getModelFromHomology

12. UTP-glucose-1-phosphate uridylyltransferase (reversible), EC 2.7.7.9
   2.43434 prot_Q6CI26 + diphosphate + UDP-D-glucose -> D-glucose 1-phosphate + H+ + UTP  (cytoplasm)
   Genes: YALI0A02310g
   Evidence: PMID 7588797
   Note: Reaction included due to orthology and bidirectional BLAST with S. cerevisiae gene, added by getModelFromHomology

13. UDP-N-acetylglucosamine diphosphorylase, EC 2.7.7.23
   4.12488 prot_Q6C776 + H+ + N-acetyl-alpha-D-glucosamine 1-phosphate + UTP -> diphosphate + UDP-N-acetyl-alpha-D-glucosamine  (cytoplasm)
   Genes: YALI0E03146g
   Evidence: PMID 16408321
   Note: Reaction included due to orthology and bidirectional BLAST with S. cerevisiae gene, added by getModelFromHomology

14. chitin synthase, EC 2.4.1.16
   0.0757584 prot_Q6CEE3 + UDP-N-acetyl-alpha-D-glucosamine -> chitin + H+ + UDP  (cytoplasm)
   Genes: YALI0B16324g
   Evidence: PMID 16408321

15. chitin deacetylase, EC 3.5.1.41
   0.0918731 prot_Q6BZU4 [cytoplasm] + chitin [cytoplasm] + H2O [cytoplasm] -> acetate [cytoplasm] + chitosan [cell envelope] + H+ [cytoplasm]
   Genes: YALI0F30833g
   Note: Reaction included due to orthology and bidirectional BLAST with S. cerevisiae gene, added by getModelFromHomology

16. chitin synthase, EC 2.4.1.16
   0.0939925 prot_Q6CAU0 + UDP-N-acetyl-alpha-D-glucosamine -> chitin + H+ + UDP  (cytoplasm)
   Genes: YALI0C24354g
   Evidence: PMID 16408321

17. chitin synthase, EC 2.4.1.16
   0.0814187 prot_Q6CAF6 + UDP-N-acetyl-alpha-D-glucosamine -> chitin + H+ + UDP  (cytoplasm)
   Genes: YALI0D03179g
   Evidence: PMID 16408321

18. chitin synthase, EC 2.4.1.16
   0.0810681 prot_Q6C7R6 + UDP-N-acetyl-alpha-D-glucosamine -> chitin + H+ + UDP  (cytoplasm)
   Genes: YALI0D25938g
   Evidence: PMID 16408321

19. chitin synthase, EC 2.4.1.16
   0.105181 prot_Q6C6D3 + UDP-N-acetyl-alpha-D-glucosamine -> chitin + H+ + UDP  (cytoplasm)
   Genes: YALI0E10417g
   Evidence: PMID 16408321

20. chitin synthase, EC 2.4.1.16
   0.131067 prot_Q6C504 + UDP-N-acetyl-alpha-D-glucosamine -> chitin + H+ + UDP  (cytoplasm)
   Genes: YALI0E22198g
   Evidence: PMID 16408321

21. chitin synthase, EC 2.4.1.16
   0.133381 prot_Q6C012 + UDP-N-acetyl-alpha-D-glucosamine -> chitin + H+ + UDP  (cytoplasm)
   Genes: YALI0F28655g
   Evidence: PMID 16408321

22. UDP-N-acetylglucosamine diphosphorylase (reversible), EC 2.7.7.23
   1.73343 prot_Q6C776 + diphosphate + UDP-N-acetyl-alpha-D-glucosamine -> H+ + N-acetyl-alpha-D-glucosamine 1-phosphate + UTP  (cytoplasm)
   Genes: YALI0E03146g
   Evidence: PMID 16408321
   Note: Reaction included due to orthology and bidirectional BLAST with S. cerevisiae gene, added by getModelFromHomology

23. phosphoacetylglucosamine mutase (reversible), EC 5.4.2.3
   5.41912 prot_Q6C454 + N-acetyl-alpha-D-glucosamine 1-phosphate -> N-acetyl-D-glucosamine 6-phosphate  (cytoplasm)
   Genes: YALI0E29579g
   Evidence: PMID 8174553
   Note: Reaction included due to orthology and bidirectional BLAST with S. cerevisiae gene, added by getModelFromHomology

24. N-acetylglucosamine-6-phosphate synthase (reversible), EC 2.3.1.4
   0.138933 prot_Q6C8F2 + coenzyme A + H+ + N-acetyl-D-glucosamine 6-phosphate -> acetyl-CoA + alpha-D-glucosamine 6-phosphate  (cytoplasm)
   Genes: YALI0D20152g
   Evidence: PMID 9867860
   Note: Identified by MENECO to produce biomass components

25. N-acetylglucosamine-6-phosphate synthase, EC 2.3.1.4
   0.138933 prot_Q6C8F2 + acetyl-CoA + alpha-D-glucosamine 6-phosphate -> coenzyme A + H+ + N-acetyl-D-glucosamine 6-phosphate  (cytoplasm)
   Genes: YALI0D20152g
   Evidence: PMID 9867860
   Note: Identified by MENECO to produce biomass components

26. phosphoacetylglucosamine mutase, EC 5.4.2.3
   5.41912 prot_Q6C454 + N-acetyl-D-glucosamine 6-phosphate -> N-acetyl-alpha-D-glucosamine 1-phosphate  (cytoplasm)
   Genes: YALI0E29579g
   Evidence: PMID 8174553
   Note: Reaction included due to orthology and bidirectional BLAST with S. cerevisiae gene, added by getModelFromHomology

27. N-Acetyl-D-glucosamine-6-phosphate amidohydrolase, EC 3.5.1.25
   0.0698023 prot_Q6C586 + H2O + N-acetyl-D-glucosamine 6-phosphate -> acetate + alpha-D-glucosamine 6-phosphate  (cytoplasm)
   Genes: YALI0E20163g
   Note: Reaction included from KEGG

28. phosphoglucosamine mutase (reversible), EC 5.4.2.3
   5.41912 prot_Q6C454 + alpha-D-glucosamine 6-phosphate -> alpha-D-glucosamine 1-phosphate  (cytoplasm)
   Genes: YALI0E29579g
   Evidence: PMID 8174553
   Note: Reaction included due to orthology and bidirectional BLAST with S. cerevisiae gene, added by getModelFromHomology

29. phosphoglucosamine mutase, EC 5.4.2.3
   5.41912 prot_Q6C454 + alpha-D-glucosamine 1-phosphate -> alpha-D-glucosamine 6-phosphate  (cytoplasm)
   Genes: YALI0E29579g
   Evidence: PMID 8174553
   Note: Reaction included due to orthology and bidirectional BLAST with S. cerevisiae gene, added by getModelFromHomology

30. glutamine-fructose-6-phosphate transaminase, EC 2.6.1.16
   0.60144 prot_Q6CDT1 + D-fructose 6-phosphate + L-glutamine -> alpha-D-glucosamine 6-phosphate + L-glutamate  (cytoplasm)
   Genes: YALI0B21428g
   Evidence: PMID 2656689
   Note: Reaction included due to orthology and bidirectional BLAST with S. cerevisiae gene, added by getModelFromHomology

31. mannose-6-phosphate isomerase (reversible), EC 5.3.1.8
   0.0898306 prot_Q6CE59 + D-fructose 6-phosphate -> D-mannose 6-phosphate  (cytoplasm)
   Genes: YALI0B18348g
   Note: Reaction included due to orthology and bidirectional BLAST with S. cerevisiae gene, added by getModelFromHomology

32. mannose-6-phosphate isomerase, EC 5.3.1.8
   0.633306 prot_Q6CE59 + D-mannose 6-phosphate -> D-fructose 6-phosphate  (cytoplasm)
   Genes: YALI0B18348g
   Note: Reaction included due to orthology and bidirectional BLAST with S. cerevisiae gene, added by getModelFromHomology

33. phosphomannomutase (reversible), EC 5.4.2.8
   0.0597233 prot_Q6C985 + D-mannose 6-phosphate -> D-mannose 1-phosphate  (cytoplasm)
   Genes: YALI0D13112g
   Note: Reaction included due to bidirectional BLAST with S. cerevisiae gene, added by getModelFromHomology

34. mannose-1-phosphate guanylyltransferase, EC 2.7.7.13
   0.0563879 prot_Q6CCU3 + D-mannose 1-phosphate + GTP + H+ -> diphosphate + GDP-alpha-D-mannose  (cytoplasm)
   Genes: YALI0C06490g
   Note: Reaction included due to orthology and bidirectional BLAST with S. cerevisiae gene, added by getModelFromHomology

35. phosphomannomutase, EC 5.4.2.8
   1.83106 prot_Q6C985 + D-mannose 1-phosphate -> D-mannose 6-phosphate  (cytoplasm)
   Genes: YALI0D13112g
   Note: Reaction included due to bidirectional BLAST with S. cerevisiae gene, added by getModelFromHomology

36. hexokinase (D-fructose:ATP), EC 2.7.1.1
   0.26384 prot_F2Z672 + ATP + D-fructose -> ADP + D-fructose 6-phosphate + H+  (cytoplasm)
   Genes: YALI0B22308g
   Note: Reaction included due to bidirectional BLAST with S. cerevisiae gene, added by getModelFromHomology

37. hexokinase (D-glucose:ATP), EC 2.7.1.1, 2.7.1.2
   9.84265 prot_F2Z672 + ATP + D-glucose -> ADP + D-glucose 6-phosphate + H+  (cytoplasm)
   Genes: YALI0B22308g
   Evidence: PMID 6394965
   Note: Reaction included due to bidirectional BLAST with S. cerevisiae gene, added by getModelFromHomology

38. hexokinase (D-glucose:ATP), EC 2.7.1.1, 2.7.1.2
   8.73004 prot_Q6C5S9 + ATP + D-glucose -> ADP + D-glucose 6-phosphate + H+  (cytoplasm)
   Genes: YALI0E15488g
   Evidence: PMID 6394965
   Note: Reaction included due to bidirectional BLAST with S. cerevisiae gene, added by getModelFromHomology

39. hexokinase (D-mannose:ATP), EC 2.7.1.1
   0.26384 prot_F2Z672 + ATP + D-mannose -> ADP + D-mannose 6-phosphate + H+  (cytoplasm)
   Genes: YALI0B22308g
   Note: Reaction included due to bidirectional BLAST with S. cerevisiae gene, added by getModelFromHomology

40. ATP:D-glucosamine 6-phosphotransferase, EC 2.7.1.1
   D-glucosamine + 0.26384 prot_F2Z672 + ATP -> ADP + alpha-D-glucosamine 6-phosphate + H+  (cytoplasm)
   Genes: YALI0B22308g
   Note: Reaction included from KEGG

41. ATP:D-glucosamine 6-phosphotransferase, EC 2.7.1.1
   D-glucosamine + 0.234016 prot_Q6C5S9 + ATP -> ADP + alpha-D-glucosamine 6-phosphate + H+  (cytoplasm)
   Genes: YALI0E15488g
   Note: Reaction included from KEGG

42. ATP:D-glucosamine 6-phosphotransferase, EC 2.7.1.1
   D-glucosamine + 0.226244 prot_Q6C584 + ATP -> ADP + alpha-D-glucosamine 6-phosphate + H+  (cytoplasm)
   Genes: YALI0E20207g
   Note: Reaction included from KEGG

43. phosphopentomutase, EC 5.4.2.2, 5.4.2.7
   22.2035 prot_Q6C7B8 + alpha-D-ribose 1-phosphate -> ribose-5-phosphate  (cytoplasm)
   Genes: YALI0E02090g
   Note: Reaction included due to orthology and bidirectional BLAST with S. cerevisiae gene, added by getModelFromHomology

44. phosphopentomutase (reversible), EC 5.4.2.2, 5.4.2.7
   22.2035 prot_Q6C7B8 + ribose-5-phosphate -> alpha-D-ribose 1-phosphate  (cytoplasm)
   Genes: YALI0E02090g
   Note: Reaction included due to orthology and bidirectional BLAST with S. cerevisiae gene, added by getModelFromHomology

45. phosphopentomutase, EC 5.4.2.2, 5.4.2.7
   24.8315 prot_Q6C7B1 + alpha-D-ribose 1-phosphate -> ribose-5-phosphate  (cytoplasm)
   Genes: YALI0E02244g
   Note: Reaction included due to orthology and bidirectional BLAST with S. cerevisiae gene, added by getModelFromHomology

46. phosphopentomutase (reversible), EC 5.4.2.2, 5.4.2.7
   24.8315 prot_Q6C7B1 + ribose-5-phosphate -> alpha-D-ribose 1-phosphate  (cytoplasm)
   Genes: YALI0E02244g
   Note: Reaction included due to orthology and bidirectional BLAST with S. cerevisiae gene, added by getModelFromHomology

Genes: YALI0F30833g, YALI0B16324g, YALI0C24354g, YALI0D03179g, YALI0D25938g, YALI0E10417g, YALI0E22198g, YALI0F28655g, YALI0C13090g, YALI0F23947g, YALI0F07711g, YALI0B21428g, YALI0B22308g, YALI0E15488g, YALI0C06490g, YALI0B18348g, YALI0D20152g, YALI0E29579g, YALI0E02090g, YALI0D13112g, YALI0E02244g, YALI0E03146g, YALI0E26829g, YALI0A02310g, YALI0E20207g, YALI0E20163g

Subsystem: Amino sugar and nucleotide sugar metabolism